Biosynthesis of amino acids - Sulfurimicrobium lacus skT11
KEGG pathway slac01230
Organism: Sulfurimicrobium lacus skT11 (Prokaryotes > Bacteria > Betaproteobacteria > Sulfurimicrobium)
The steps and any description are KEGG's general ones. This genome's genes are matched to them by orthology.
Only part of this genome's gene assignments is listed here.
Class: Pathway map

[Valine/isoleucine biosynthesis, pyruvate => valine / 2-oxobutanoate => isoleucine (module M00019, complete in this genome)]
1. Pyruvate => (S)-2-Acetolactate. (S)-2-Acetolactate + CO2 <=> 2 Pyruvate (R00226, EC 2.2.1.6). Catalysed by acetolactate synthase I/III small subunit: ilvH (SKTS_12440).
2. (S)-2-Acetolactate <=> 3-Hydroxy-3-methyl-2-oxobutanoic acid (R05071, EC 1.1.1.86). Catalysed by ketol-acid reductoisomerase: ilvC (SKTS_12430).
3. 3-Hydroxy-3-methyl-2-oxobutanoic acid => (R)-2,3-Dihydroxy-3-methylbutanoate. (R)-2,3-Dihydroxy-3-methylbutanoate + NADP+ <=> 3-Hydroxy-3-methyl-2-oxobutanoic acid + NADPH + H+ (R04440, EC 1.1.1.86). Catalysed by ketol-acid reductoisomerase: ilvC.
* Alternative to steps 2-3: (S)-2-Acetolactate => (R)-2,3-Dihydroxy-3-methylbutanoate. (R)-2,3-Dihydroxy-3-methylbutanoate + NADP+ <=> (S)-2-Acetolactate + NADPH + H+ (R04439, EC 1.1.1.86). Catalysed by ketol-acid reductoisomerase: ilvC.
4. (R)-2,3-Dihydroxy-3-methylbutanoate => 3-Methyl-2-oxobutanoic acid. (R)-2,3-Dihydroxy-3-methylbutanoate <=> 3-Methyl-2-oxobutanoic acid + H2O (R04441, EC 4.2.1.9). Catalysed by dihydroxy-acid dehydratase: ilvD1 (SKTS_03310).
5. 3-Methyl-2-oxobutanoic acid <=> L-Valine. L-Valine + 2-Oxoglutarate <=> 3-Methyl-2-oxobutanoic acid + L-Glutamate (R01214, EC 2.6.1.42). Catalysed by branched-chain amino acid aminotransferase: ilvE (SKTS_17970).
6. New starting compound: 2-Oxobutanoate => (S)-2-Aceto-2-hydroxybutanoate. Pyruvate + 2-Oxobutanoate <=> (S)-2-Aceto-2-hydroxybutanoate + CO2 (R08648, EC 2.2.1.6). Catalysed by acetolactate synthase I/III small subunit: ilvH.
7. (S)-2-Aceto-2-hydroxybutanoate <=> (R)-3-Hydroxy-3-methyl-2-oxopentanoate (R05069, EC 1.1.1.86). Catalysed by ketol-acid reductoisomerase: ilvC.
8. (R)-3-Hydroxy-3-methyl-2-oxopentanoate => (R)-2,3-Dihydroxy-3-methylpentanoate. (R)-2,3-Dihydroxy-3-methylpentanoate + NADP+ <=> (R)-3-Hydroxy-3-methyl-2-oxopentanoate + NADPH + H+ (R05068, EC 1.1.1.86). Catalysed by ketol-acid reductoisomerase: ilvC.
9. (R)-2,3-Dihydroxy-3-methylpentanoate => (S)-3-Methyl-2-oxopentanoic acid. (R)-2,3-Dihydroxy-3-methylpentanoate <=> (S)-3-Methyl-2-oxopentanoic acid + H2O (R05070, EC 4.2.1.9). Catalysed by dihydroxy-acid dehydratase: ilvD1.
10. (S)-3-Methyl-2-oxopentanoic acid <=> L-Isoleucine. L-Isoleucine + 2-Oxoglutarate <=> (S)-3-Methyl-2-oxopentanoic acid + L-Glutamate (R02199, EC 2.6.1.42). Catalysed by branched-chain amino acid aminotransferase: ilvE.

[Lysine biosynthesis, succinyl-DAP pathway, aspartate => lysine (module M00016, complete in this genome)]
1. L-Aspartate => 4-Phospho-L-aspartate. ATP + L-Aspartate <=> ADP + 4-Phospho-L-aspartate (R00480, EC 2.7.2.4). Catalysed by aspartate kinase: lysC (SKTS_31930).
2. 4-Phospho-L-aspartate => L-Aspartate 4-semialdehyde. L-Aspartate 4-semialdehyde + Orthophosphate + NADP+ <=> 4-Phospho-L-aspartate + NADPH + H+ (R02291, EC 1.2.1.11). Catalysed by aspartate-semialdehyde dehydrogenase: asd (SKTS_13030).
3. L-Aspartate 4-semialdehyde => (2S,4S)-4-Hydroxy-2,3,4,5-tetrahydrodipicolinate. L-Aspartate 4-semialdehyde + Pyruvate <=> (2S,4S)-4-Hydroxy-2,3,4,5-tetrahydrodipicolinate + H2O (R10147, EC 4.3.3.7). Catalysed by 4-hydroxy-tetrahydrodipicolinate synthase: dapA (SKTS_10690).
4. (2S,4S)-4-Hydroxy-2,3,4,5-tetrahydrodipicolinate => 2,3,4,5-Tetrahydrodipicolinate. 2,3,4,5-Tetrahydrodipicolinate + NAD+ + H2O <=> (2S,4S)-4-Hydroxy-2,3,4,5-tetrahydrodipicolinate + NADH + H+ (R04198, EC 1.17.1.8). Catalysed by 4-hydroxy-tetrahydrodipicolinate reductase: dapB (SKTS_32140). Alternatively: 2,3,4,5-Tetrahydrodipicolinate + NADP+ + H2O <=> (2S,4S)-4-Hydroxy-2,3,4,5-tetrahydrodipicolinate + NADPH + H+ (R04199, EC 1.17.1.8). Catalysed by 4-hydroxy-tetrahydrodipicolinate reductase: dapB.
5. 2,3,4,5-Tetrahydrodipicolinate => N-Succinyl-2-L-amino-6-oxoheptanedioate. Succinyl-CoA + 2,3,4,5-Tetrahydrodipicolinate + H2O <=> CoA + N-Succinyl-2-L-amino-6-oxoheptanedioate (R04365, EC 2.3.1.117). Catalysed by 2,3,4,5-tetrahydropyridine-2,6-dicarboxylate N-succinyltransferase: dapD (SKTS_21460).
6. N-Succinyl-2-L-amino-6-oxoheptanedioate => N-Succinyl-LL-2,6-diaminoheptanedioate. N-Succinyl-LL-2,6-diaminoheptanedioate + 2-Oxoglutarate <=> N-Succinyl-2-L-amino-6-oxoheptanedioate + L-Glutamate (R04475, EC 2.6.1.17). Catalysed by acetylornithine/N-succinyldiaminopimelate aminotransferase: argM (SKTS_08280), argD (SKTS_30260); N-succinyldiaminopimelate aminotransferase: dapC (SKTS_21470).
7. N-Succinyl-LL-2,6-diaminoheptanedioate => LL-2,6-Diaminoheptanedioate. N-Succinyl-LL-2,6-diaminoheptanedioate + H2O <=> Succinate + LL-2,6-Diaminoheptanedioate (R02734, EC 3.5.1.18). Catalysed by succinyl-diaminopimelate desuccinylase: dapE (SKTS_21370).
8. LL-2,6-Diaminoheptanedioate <=> meso-2,6-Diaminoheptanedioate (R02735, EC 5.1.1.7). Catalysed by diaminopimelate epimerase: dapF (SKTS_00780).
9. meso-2,6-Diaminoheptanedioate => L-Lysine. meso-2,6-Diaminoheptanedioate <=> L-Lysine + CO2 (R00451, EC 4.1.1.20). Catalysed by diaminopimelate decarboxylase: lysA (SKTS_05200), SKTS_14600.

[Shikimate pathway, phosphoenolpyruvate + erythrose-4P => chorismate (module M00022, complete in this genome)]
1. Phosphoenolpyruvate + D-Erythrose 4-phosphate => 2-Dehydro-3-deoxy-D-arabino-heptonate 7-phosphate. Phosphoenolpyruvate + D-Erythrose 4-phosphate + H2O <=> 2-Dehydro-3-deoxy-D-arabino-heptonate 7-phosphate + Orthophosphate (R01826, EC 2.5.1.54). Catalysed by 3-deoxy-7-phosphoheptulonate synthase: aroF (SKTS_07250), SKTS_29130.
2. 2-Dehydro-3-deoxy-D-arabino-heptonate 7-phosphate => 3-Dehydroquinate. 2-Dehydro-3-deoxy-D-arabino-heptonate 7-phosphate <=> 3-Dehydroquinate + Orthophosphate (R03083, EC 4.2.3.4). Catalysed by shikimate kinase / 3-dehydroquinate synthase: SKTS_03480.
3. 3-Dehydroquinate => 3-Dehydroshikimate. 3-Dehydroquinate <=> 3-Dehydroshikimate + H2O (R03084, EC 4.2.1.10). Catalysed by 3-dehydroquinate dehydratase II: aroQ (SKTS_34940).
4. 3-Dehydroshikimate => Shikimate. Shikimate + NADP+ <=> 3-Dehydroshikimate + NADPH + H+ (R02413, EC 1.1.1.25). Catalysed by shikimate dehydrogenase: aroE (SKTS_01420).
5. Shikimate => Shikimate 3-phosphate. ATP + Shikimate <=> ADP + Shikimate 3-phosphate (R02412, EC 2.7.1.71). Catalysed by shikimate kinase / 3-dehydroquinate synthase: SKTS_03480.
6. Shikimate 3-phosphate => 5-O-(1-Carboxyvinyl)-3-phosphoshikimate. Phosphoenolpyruvate + Shikimate 3-phosphate <=> Orthophosphate + 5-O-(1-Carboxyvinyl)-3-phosphoshikimate (R03460, EC 2.5.1.19). Catalysed by 3-phosphoshikimate 1-carboxyvinyltransferase: SKTS_07230.
7. 5-O-(1-Carboxyvinyl)-3-phosphoshikimate => Chorismate. 5-O-(1-Carboxyvinyl)-3-phosphoshikimate <=> Chorismate + Orthophosphate (R01714, EC 4.2.3.5). Catalysed by chorismate synthase: aroC (SKTS_06290).

[Histidine biosynthesis, PRPP => histidine (module M00026, complete in this genome)]
1. 5-Phospho-alpha-D-ribose 1-diphosphate => 1-(5-Phospho-D-ribosyl)-ATP. 1-(5-Phospho-D-ribosyl)-ATP + Diphosphate <=> ATP + 5-Phospho-alpha-D-ribose 1-diphosphate (R01071, EC 2.4.2.17). Catalysed by ATP phosphoribosyltransferase: hisG (SKTS_04180); ATP phosphoribosyltransferase regulatory subunit: hisZ (SKTS_26510).
2. 1-(5-Phospho-D-ribosyl)-ATP => Phosphoribosyl-AMP. 1-(5-Phospho-D-ribosyl)-ATP + H2O <=> Phosphoribosyl-AMP + Diphosphate (R04035, EC 3.6.1.31). Catalysed by phosphoribosyl-ATP pyrophosphohydrolase: hisE (SKTS_04260).
3. Phosphoribosyl-AMP => 5-(5-Phospho-D-ribosylaminoformimino)-1-(5-phosphoribosyl)-imidazole-4-carboxamide. Phosphoribosyl-AMP + H2O <=> 5-(5-Phospho-D-ribosylaminoformimino)-1-(5-phosphoribosyl)-imidazole-4-carboxamide (R04037, EC 3.5.4.19). Catalysed by phosphoribosyl-AMP cyclohydrolase: hisI (SKTS_04250).
4. 5-(5-Phospho-D-ribosylaminoformimino)-1-(5-phosphoribosyl)-imidazole-4-carboxamide <=> N-(5'-Phospho-D-1'-ribulosylformimino)-5-amino-1-(5''-phospho-D-ribosyl)-4-imidazolecarboxamide (R04640, EC 5.3.1.16). Catalysed by phosphoribosylformimino-5-aminoimidazole carboxamide ribotide isomerase: hisA (SKTS_04230).
5. N-(5'-Phospho-D-1'-ribulosylformimino)-5-amino-1-(5''-phospho-D-ribosyl)-4-imidazolecarboxamide => D-erythro-1-(Imidazol-4-yl)glycerol 3-phosphate. N-(5'-Phospho-D-1'-ribulosylformimino)-5-amino-1-(5''-phospho-D-ribosyl)-4-imidazolecarboxamide + L-Glutamine <=> D-erythro-1-(Imidazol-4-yl)glycerol 3-phosphate + 1-(5'-Phosphoribosyl)-5-amino-4-imidazolecarboxamide + L-Glutamate (R04558, EC 4.3.2.10). Catalysed by imidazole glycerol-phosphate synthase subunit HisF: hisF (SKTS_04240); imidazole glycerol-phosphate synthase subunit HisH: hisH (SKTS_04220).
6. D-erythro-1-(Imidazol-4-yl)glycerol 3-phosphate => 3-(Imidazol-4-yl)-2-oxopropyl phosphate. D-erythro-1-(Imidazol-4-yl)glycerol 3-phosphate <=> 3-(Imidazol-4-yl)-2-oxopropyl phosphate + H2O (R03457, EC 4.2.1.19). Catalysed by imidazoleglycerol-phosphate dehydratase: hisB (SKTS_04210).
7. 3-(Imidazol-4-yl)-2-oxopropyl phosphate => L-Histidinol phosphate. L-Histidinol phosphate + 2-Oxoglutarate <=> 3-(Imidazol-4-yl)-2-oxopropyl phosphate + L-Glutamate (R03243, EC 2.6.1.9). Catalysed by histidinol-phosphate aminotransferase: hisC (SKTS_04200), hisC2 (SKTS_07260).
8. L-Histidinol phosphate => L-Histidinol. Reaction R03013.
9. L-Histidinol => L-Histidinal. L-Histidinol + NAD+ <=> L-Histidinal + NADH + H+ (R03012, EC 1.1.1.23). Catalysed by histidinol dehydrogenase: hisD (SKTS_04190).
10. L-Histidinal => L-Histidine. L-Histidinal + H2O + NAD+ <=> L-Histidine + NADH + H+ (R01163, EC 1.1.1.23). Catalysed by histidinol dehydrogenase: hisD.

[Tryptophan biosynthesis, chorismate => tryptophan (module M00023, complete in this genome)]
1. Chorismate => Anthranilate. Chorismate + Ammonia <=> Anthranilate + Pyruvate + H2O (R00985, EC 4.1.3.27). Catalysed by anthranilate synthase component I: trpE_1 (SKTS_03240); anthranilate synthase component II: trpG (SKTS_01460). Alternatively: Chorismate + L-Glutamine <=> Anthranilate + Pyruvate + L-Glutamate (R00986, EC 4.1.3.27). Catalysed by anthranilate synthase component I: trpE_1; anthranilate synthase component II: trpG.
2. Anthranilate => N-(5-Phospho-D-ribosyl)anthranilate. N-(5-Phospho-D-ribosyl)anthranilate + Diphosphate <=> Anthranilate + 5-Phospho-alpha-D-ribose 1-diphosphate (R01073, EC 2.4.2.18). Catalysed by anthranilate phosphoribosyltransferase: trpD (SKTS_01450).
3. N-(5-Phospho-D-ribosyl)anthranilate <=> 1-(2-Carboxyphenylamino)-1-deoxy-D-ribulose 5-phosphate (R03509, EC 5.3.1.24). Catalysed by phosphoribosylanthranilate isomerase: trpF (SKTS_13070).
4. 1-(2-Carboxyphenylamino)-1-deoxy-D-ribulose 5-phosphate => Indoleglycerol phosphate. 1-(2-Carboxyphenylamino)-1-deoxy-D-ribulose 5-phosphate <=> Indoleglycerol phosphate + CO2 + H2O (R03508, EC 4.1.1.48). Catalysed by indole-3-glycerol phosphate synthase: trpC (SKTS_01440).
5. Indoleglycerol phosphate => L-Tryptophan. L-Serine + Indoleglycerol phosphate <=> L-Tryptophan + D-Glyceraldehyde 3-phosphate + H2O (R02722, EC 4.2.1.20). Catalysed by tryptophan synthase alpha chain: trpA (SKTS_13090); tryptophan synthase beta chain: trpB_2 (SKTS_13080); tryptophan synthase beta chain: trpB_1 (SKTS_02490).

[Glycolysis, core module involving three-carbon compounds (module M00002, complete in this genome)]
1. Glycerone phosphate <=> D-Glyceraldehyde 3-phosphate. D-Glyceraldehyde 3-phosphate <=> Glycerone phosphate (R01015, EC 5.3.1.1). Catalysed by triosephosphate isomerase (TIM): tpiA (SKTS_06650).
2. D-Glyceraldehyde 3-phosphate <=> 3-Phospho-D-glyceroyl phosphate. D-Glyceraldehyde 3-phosphate + Orthophosphate + NAD+ <=> 3-Phospho-D-glyceroyl phosphate + NADH + H+ (R01061, EC 1.2.1.12). Catalysed by glyceraldehyde 3-phosphate dehydrogenase (phosphorylating): gapA (SKTS_35690).
3. 3-Phospho-D-glyceroyl phosphate <=> 3-Phospho-D-glycerate. ATP + 3-Phospho-D-glycerate <=> ADP + 3-Phospho-D-glyceroyl phosphate (R01512, EC 2.7.2.3). Catalysed by phosphoglycerate kinase: pgk (SKTS_35680).
4. 3-Phospho-D-glycerate <=> 2-Phospho-D-glycerate. 2-Phospho-D-glycerate <=> 3-Phospho-D-glycerate (R01518, EC 5.4.2.12). Catalysed by 2,3-bisphosphoglycerate-independent phosphoglycerate mutase: gpmI (SKTS_02640).
5. 2-Phospho-D-glycerate <=> Phosphoenolpyruvate. 2-Phospho-D-glycerate <=> Phosphoenolpyruvate + H2O (R00658, EC 4.2.1.11). Catalysed by enolase 1/2/3: eno (SKTS_16220), eno2 (SKTS_17360).
6. Phosphoenolpyruvate => Pyruvate. ATP + Pyruvate <=> ADP + Phosphoenolpyruvate (R00200, EC 2.7.1.40). Catalysed by pyruvate kinase: pykA (SKTS_35670).

[Threonine biosynthesis, aspartate => homoserine => threonine (module M00018, complete in this genome)]
1. L-Aspartate => 4-Phospho-L-aspartate. Reaction R00480 (lysC), as in step 1 of module M00016.
2. 4-Phospho-L-aspartate => L-Aspartate 4-semialdehyde. Reaction R02291 (asd), as in step 2 of module M00016.
3. L-Aspartate 4-semialdehyde => L-Homoserine. L-Homoserine + NAD+ <=> L-Aspartate 4-semialdehyde + NADH + H+ (R01773, EC 1.1.1.3). Catalysed by homoserine dehydrogenase: hom (SKTS_24350). Alternatively: L-Homoserine + NADP+ <=> L-Aspartate 4-semialdehyde + NADPH + H+ (R01775, EC 1.1.1.3). Catalysed by homoserine dehydrogenase: hom.
4. L-Homoserine => O-Phospho-L-homoserine. ATP + L-Homoserine <=> ADP + O-Phospho-L-homoserine (R01771, EC 2.7.1.39). Catalysed by homoserine kinase type II: thrB (SKTS_00210).
5. O-Phospho-L-homoserine => L-Threonine. O-Phospho-L-homoserine + H2O <=> L-Threonine + Orthophosphate (R01466, EC 4.2.3.1). Catalysed by threonine synthase: thrC (SKTS_24340).

[Ornithine biosynthesis, glutamate => ornithine (module M00028, complete in this genome)]
1. L-Glutamate => N-Acetyl-L-glutamate. Acetyl-CoA + L-Glutamate <=> CoA + N-Acetyl-L-glutamate (R00259, EC 2.3.1.1). Catalysed by glutamate N-acetyltransferase / amino-acid N-acetyltransferase: argJ (SKTS_04470); amino-acid N-acetyltransferase: argA (SKTS_35740); N-acetylglutamate synthase: SKTS_21930.
2. N-Acetyl-L-glutamate => N-Acetyl-L-glutamate 5-phosphate. ATP + N-Acetyl-L-glutamate <=> ADP + N-Acetyl-L-glutamate 5-phosphate (R02649, EC 2.7.2.8). Catalysed by acetylglutamate kinase: argB (SKTS_02580).
3. N-Acetyl-L-glutamate 5-phosphate => N-Acetyl-L-glutamate 5-semialdehyde. N-Acetyl-L-glutamate 5-semialdehyde + Orthophosphate + NADP+ <=> N-Acetyl-L-glutamate 5-phosphate + NADPH + H+ (R03443, EC 1.2.1.38). Catalysed by N-acetyl-gamma-glutamyl-phosphate reductase: argC (SKTS_03920).
4. N-Acetyl-L-glutamate 5-semialdehyde => N-Acetylornithine. N-Acetylornithine + 2-Oxoglutarate <=> N-Acetyl-L-glutamate 5-semialdehyde + L-Glutamate (R02283, EC 2.6.1.11). Catalysed by acetylornithine/N-succinyldiaminopimelate aminotransferase: argM, argD.
5. N-Acetylornithine => L-Ornithine. N-Acetylornithine + L-Glutamate <=> L-Ornithine + N-Acetyl-L-glutamate (R02282, EC 2.3.1.35). Catalysed by glutamate N-acetyltransferase / amino-acid N-acetyltransferase: argJ.

[Citrate cycle, first carbon oxidation, oxaloacetate => 2-oxoglutarate (module M00010, complete in this genome)]
1. Oxaloacetate + Acetyl-CoA => Citrate. Citrate + CoA <=> Acetyl-CoA + H2O + Oxaloacetate (R00351, EC 2.3.3.1). Catalysed by citrate synthase: gltA (SKTS_10400), SKTS_16970.
2. Citrate => Isocitrate. Citrate <=> cis-Aconitate + H2O (R01325, EC 4.2.1.3). Catalysed by aconitate hydratase 2 / 2-methylisocitrate dehydratase: acnB (SKTS_12130). Then: Isocitrate <=> cis-Aconitate + H2O (R01900, EC 4.2.1.3). Catalysed by aconitate hydratase 2 / 2-methylisocitrate dehydratase: acnB. Alternatively: Citrate <=> Isocitrate (R01324, EC 4.2.1.3). Catalysed by aconitate hydratase 2 / 2-methylisocitrate dehydratase: acnB.
3. Isocitrate => 2-Oxoglutarate. Isocitrate + NADP+ <=> Oxalosuccinate + NADPH + H+ (R01899, EC 1.1.1.42). Catalysed by isocitrate dehydrogenase: icd (SKTS_12250). Then: Oxalosuccinate <=> 2-Oxoglutarate + CO2 (R00268, EC 1.1.1.42). Catalysed by isocitrate dehydrogenase: icd. Alternatively: Isocitrate + NADP+ <=> 2-Oxoglutarate + CO2 + NADPH + H+ (R00267, EC 1.1.1.42). Catalysed by isocitrate dehydrogenase: icd.

[Proline biosynthesis, glutamate => proline (module M00015, complete in this genome)]
1. L-Glutamate => L-Glutamyl 5-phosphate. ATP + L-Glutamate <=> ADP + L-Glutamyl 5-phosphate (R00239, EC 2.7.2.11). Catalysed by glutamate 5-kinase: proB (SKTS_07370).
2. L-Glutamyl 5-phosphate => L-Glutamate 5-semialdehyde. L-Glutamate 5-semialdehyde + Orthophosphate + NADP+ <=> L-Glutamyl 5-phosphate + NADPH + H+ (R03313, EC 1.2.1.41). Catalysed by glutamate-5-semialdehyde dehydrogenase: proA (SKTS_00280).
3. L-Glutamate 5-semialdehyde => (S)-1-Pyrroline-5-carboxylate. L-Glutamate 5-semialdehyde <=> (S)-1-Pyrroline-5-carboxylate + H2O (R03314). Non-enzymatic.
4. (S)-1-Pyrroline-5-carboxylate => L-Proline. L-Proline + NADP+ <=> (S)-1-Pyrroline-5-carboxylate + NADPH + H+ (R01251, EC 1.5.1.2). Catalysed by pyrroline-5-carboxylate reductase: proC (SKTS_00370).

[Arginine biosynthesis, ornithine => arginine (module M00844, complete in this genome)]
1. Carbamoyl phosphate + L-Ornithine => L-Citrulline. Carbamoyl phosphate + L-Ornithine <=> Orthophosphate + L-Citrulline (R01398, EC 2.1.3.3). Catalysed by ornithine carbamoyltransferase: argF (SKTS_30250).
2. L-Citrulline + L-Aspartate => N-(L-Arginino)succinate. ATP + L-Citrulline + L-Aspartate <=> AMP + Diphosphate + N-(L-Arginino)succinate (R01954, EC 6.3.4.5). Catalysed by argininosuccinate synthase: argG (SKTS_30240).
3. N-(L-Arginino)succinate => L-Arginine + Fumarate. N-(L-Arginino)succinate <=> Fumarate + L-Arginine (R01086, EC 4.3.2.1). Catalysed by argininosuccinate lyase: argH (SKTS_05250).

[Methionine biosynthesis, aspartate => homoserine => methionine (module M00017, partly present)]
1. L-Aspartate => 4-Phospho-L-aspartate. Reaction R00480 (lysC), as in step 1 of module M00016.
2. 4-Phospho-L-aspartate => L-Aspartate 4-semialdehyde. Reaction R02291 (asd), as in step 2 of module M00016.
3. L-Aspartate 4-semialdehyde => L-Homoserine. Reaction R01773 (hom), as in step 3 of module M00018. Alternatively: Reaction R01775 (hom), as in step 3 of module M00018.
4. L-Homoserine => O-Succinyl-L-homoserine. Succinyl-CoA + L-Homoserine <=> CoA + O-Succinyl-L-homoserine (R01777, EC 2.3.1.46). Catalysed by homoserine O-acetyltransferase/O-succinyltransferase: metX (SKTS_35220).
5. O-Succinyl-L-homoserine => L-Cystathionine. Reaction R03260.
6. From the product of step 3: L-Homoserine => O-Phospho-L-homoserine. Reaction R01771 (thrB), as in step 4 of module M00018.
7. O-Phospho-L-homoserine => L-Cystathionine. Reaction R13363.
8. L-Cystathionine => L-Homocysteine. L-Cystathionine + H2O <=> L-Homocysteine + Ammonia + Pyruvate (R01286, EC 4.4.1.13). Catalysed by cysteine-S-conjugate beta-lyase: SKTS_26900.
9. L-Homocysteine => L-Methionine. 5-Methyltetrahydrofolate + L-Homocysteine <=> Tetrahydrofolate + L-Methionine (R00946, EC 2.1.1.13). Catalysed by 5-methyltetrahydrofolate--homocysteine methyltransferase: metH (SKTS_01490).

[Pentose phosphate pathway, non-oxidative phase, fructose-6P => ribose-5P (module M00007, partly present)]
1. D-Fructose 6-phosphate + D-Glyceraldehyde 3-phosphate <=> D-Erythrose 4-phosphate + D-Xylulose 5-phosphate (R01067, EC 2.2.1.1). Catalysed by transketolase: SKTS_16270.
2. D-Erythrose 4-phosphate + D-Fructose 6-phosphate <=> Sedoheptulose 7-phosphate + D-Glyceraldehyde 3-phosphate. Reaction R08575.
3. Sedoheptulose 7-phosphate + D-Glyceraldehyde 3-phosphate <=> D-Ribose 5-phosphate + D-Xylulose 5-phosphate (R01641, EC 2.2.1.1). Catalysed by transketolase: SKTS_16270.
4. D-Xylulose 5-phosphate <=> D-Ribulose 5-phosphate. D-Ribulose 5-phosphate <=> D-Xylulose 5-phosphate (R01529, EC 5.1.3.1). Catalysed by ribulose-phosphate 3-epimerase: rpe (SKTS_03260).
5. D-Ribulose 5-phosphate <=> D-Ribose 5-phosphate. D-Ribose 5-phosphate <=> D-Ribulose 5-phosphate (R01056, EC 5.3.1.6). Catalysed by ribose 5-phosphate isomerase A: rpiA (SKTS_34490).

[Tyrosine biosynthesis, chorismate => HPP => tyrosine (module M00025, partly present)]
1. Chorismate <=> Prephenate (R01715, EC 5.4.99.5). Catalysed by chorismate mutase / prephenate dehydratase: pheA (SKTS_07270).
2. Prephenate => 3-(4-Hydroxyphenyl)pyruvate. Prephenate + NAD+ <=> 3-(4-Hydroxyphenyl)pyruvate + CO2 + NADH + H+ (R01728, EC 1.3.1.12). Catalysed by prephenate dehydrogenase: SKTS_07240.
3. 3-(4-Hydroxyphenyl)pyruvate => L-Tyrosine. L-Tyrosine + 2-Oxoglutarate <=> 3-(4-Hydroxyphenyl)pyruvate + L-Glutamate (R00734, EC 2.6.1.1, 2.6.1.9). Catalysed by aspartate aminotransferase: aspC (SKTS_17840); histidinol-phosphate aminotransferase: hisC, hisC2.

[Isoleucine biosynthesis, pyruvate => 2-oxobutanoate (module M00535, partly present)]
1. Pyruvate => (R)-2-Methylmalate. Reaction R07399.
2. (R)-2-Methylmalate => 2-Methylmaleate. (R)-2-Methylmalate <=> 2-Methylmaleate + H2O (R03896, EC 4.2.1.35). Catalysed by 3-isopropylmalate/(R)-2-methylmalate dehydratase large subunit: leuC (SKTS_12990); 3-isopropylmalate/(R)-2-methylmalate dehydratase small subunit: leuD (SKTS_13010).
3. 2-Methylmaleate => D-erythro-3-Methylmalate. 2-Methylmaleate + H2O <=> D-erythro-3-Methylmalate (R03898, EC 4.2.1.35). Catalysed by 3-isopropylmalate/(R)-2-methylmalate dehydratase large subunit: leuC; 3-isopropylmalate/(R)-2-methylmalate dehydratase small subunit: leuD.
4. D-erythro-3-Methylmalate => 2-Oxobutanoate. 2-Oxobutanoate + CO2 + NADH + H+ <=> D-erythro-3-Methylmalate + NAD+ (R00994, EC 1.1.1.85). Catalysed by 3-isopropylmalate dehydrogenase: leuB (SKTS_13020).

[Formaldehyde assimilation, ribulose monophosphate pathway (module M00345, partly present)]
1. D-Ribulose 5-phosphate + Formaldehyde <=> D-arabino-Hex-3-ulose 6-phosphate. Reaction R05338.
2. D-arabino-Hex-3-ulose 6-phosphate <=> D-Fructose 6-phosphate. Reaction R05339.
3. D-Fructose 6-phosphate <=> D-Fructose 1,6-bisphosphate. ATP + D-Fructose 6-phosphate <=> ADP + D-Fructose 1,6-bisphosphate (R00756, EC 2.7.1.11). Catalysed by ATP-dependent phosphofructokinase / diphosphate-dependent phosphofructokinase: pfp (SKTS_11800), pfkA3 (SKTS_13180).
4. D-Fructose 1,6-bisphosphate <=> D-Glyceraldehyde 3-phosphate. D-Fructose 1,6-bisphosphate <=> Glycerone phosphate + D-Glyceraldehyde 3-phosphate (R01068, EC 4.1.2.13). Catalysed by fructose-bisphosphate aldolase, class II: SKTS_05860, fbaB (SKTS_35660); fructose-bisphosphate aldolase, class I: SKTS_20090.

[Further reactions]
* L-Threonine => 2-Oxobutanoate. L-Threonine <=> 2-Oxobutanoate + Ammonia (R00996, EC 4.3.1.19). Catalysed by threonine dehydratase: ilvA (SKTS_34480).
* L-Methionine => S-Adenosyl-L-methionine. Orthophosphate + Diphosphate + S-Adenosyl-L-methionine <=> ATP + L-Methionine + H2O (R00177, EC 2.5.1.6). Catalysed by S-adenosylmethionine synthetase: metK_1 (SKTS_01120), metK_2 (SKTS_27250).
* 3-Phosphonooxypyruvate <=> O-Phospho-L-serine. O-Phospho-L-serine + 2-Oxoglutarate <=> 3-Phosphonooxypyruvate + L-Glutamate (R04173, EC 2.6.1.52). Catalysed by phosphoserine aminotransferase: serC (SKTS_07280).
* Prephenate => Phenylpyruvate. Prephenate <=> Phenylpyruvate + H2O + CO2 (R01373, EC 4.2.1.51). Catalysed by chorismate mutase / prephenate dehydratase: pheA.
* Phenylpyruvate => L-Phenylalanine. L-Phenylalanine + 2-Oxoglutarate <=> Phenylpyruvate + L-Glutamate (R00694, EC 2.6.1.1, 2.6.1.9). Catalysed by aspartate aminotransferase: aspC; histidinol-phosphate aminotransferase: hisC, hisC2.
* L-Arogenate => L-Phenylalanine. L-Arogenate <=> L-Phenylalanine + H2O + CO2 (R00691, EC 4.2.1.51). Catalysed by chorismate mutase / prephenate dehydratase: pheA.
* L-Serine => O-Acetyl-L-serine. L-Serine + Acetyl-CoA <=> O-Acetyl-L-serine + CoA (R00586, EC 2.3.1.30). Catalysed by serine O-acetyltransferase: cysE (SKTS_15740).
* D-Ribose 5-phosphate => 5-Phospho-alpha-D-ribose 1-diphosphate. ATP + D-Ribose 5-phosphate <=> AMP + 5-Phospho-alpha-D-ribose 1-diphosphate (R01049, EC 2.7.6.1). Catalysed by ribose-phosphate pyrophosphokinase: prs (SKTS_34130).
* Pyruvate => Oxaloacetate. ATP + Pyruvate + HCO3- <=> ADP + Orthophosphate + Oxaloacetate (R00344, EC 6.4.1.1). Catalysed by pyruvate carboxylase subunit A: SKTS_19820; pyruvate carboxylase subunit B: SKTS_19810.
* 3-Methyl-2-oxobutanoic acid => alpha-Isopropylmalate. alpha-Isopropylmalate + CoA <=> Acetyl-CoA + 3-Methyl-2-oxobutanoic acid + H2O (R01213, EC 2.3.3.13). Catalysed by 2-isopropylmalate synthase: leuA-2 (SKTS_14190), leuA (SKTS_29730).
* alpha-Isopropylmalate => (2R,3S)-3-Isopropylmalate. (2R,3S)-3-Isopropylmalate <=> alpha-Isopropylmalate (R10170, EC 4.2.1.33). Catalysed by 3-isopropylmalate/(R)-2-methylmalate dehydratase large subunit: leuC; 3-isopropylmalate/(R)-2-methylmalate dehydratase small subunit: leuD.
* (2R,3S)-3-Isopropylmalate => 4-Methyl-2-oxopentanoate. (2R,3S)-3-Isopropylmalate + NAD+ <=> 4-Methyl-2-oxopentanoate + CO2 + NADH + H+ (R10052, EC 1.1.1.85). Catalysed by 3-isopropylmalate dehydrogenase: leuB.
* L-Aspartate <=> Oxaloacetate. L-Aspartate + 2-Oxoglutarate <=> Oxaloacetate + L-Glutamate (R00355, EC 2.6.1.1). Catalysed by aspartate aminotransferase: aspC.
* L-Aspartate => L-Asparagine. ATP + L-Aspartate + L-Glutamine + H2O <=> AMP + Diphosphate + L-Asparagine + L-Glutamate (R00578, EC 6.3.5.4). Catalysed by asparagine synthase (glutamine-hydrolysing): SKTS_14780.
* L-Glutamine => L-Glutamate. 2 L-Glutamate + NADP+ <=> L-Glutamine + 2-Oxoglutarate + NADPH + H+ (R00114, EC 1.4.1.13). Catalysed by glutamate synthase (NADPH) large chain: gltB (SKTS_36320); glutamate synthase (NADPH) small chain: gltD (SKTS_36330).
* Glycine <=> L-Serine. 5,10-Methylenetetrahydrofolate + Glycine + H2O <=> Tetrahydrofolate + L-Serine (R00945, EC 2.1.2.1). Catalysed by glycine hydroxymethyltransferase: glyA1 (SKTS_04850).
* L-Serine => Pyruvate. L-Serine <=> Pyruvate + Ammonia (R00220, EC 4.3.1.19). Catalysed by threonine dehydratase: ilvA.
* 2-Oxoglutarate <=> L-Glutamate. L-Alanine + 2-Oxoglutarate <=> Pyruvate + L-Glutamate (R00258, EC 2.6.1.2). Catalysed by alanine-synthesizing transaminase: SKTS_24360.
* (S)-1-Pyrroline-5-carboxylate => L-Proline. L-Proline + NAD+ <=> (S)-1-Pyrroline-5-carboxylate + NADH + H+ (R01248, EC 1.5.1.2). Catalysed by pyrroline-5-carboxylate reductase: proC.
* O-Acetyl-L-serine => S-Sulfo-L-cysteine. O-Acetyl-L-serine + Thiosulfate <=> S-Sulfo-L-cysteine + Acetate (R03132, EC 2.5.1.144). Catalysed by S-sulfo-L-cysteine synthase (O-acetyl-L-serine-dependent): cysM (SKTS_07110).
* L-Histidinol => L-Histidine. L-Histidinol + 2 NAD+ + H2O <=> L-Histidine + 2 NADH + 2 H+ (R01158, EC 1.1.1.23). Catalysed by histidinol dehydrogenase: hisD.
* L-Leucine <=> 4-Methyl-2-oxopentanoate. L-Leucine + 2-Oxoglutarate <=> 4-Methyl-2-oxopentanoate + L-Glutamate (R01090, EC 2.6.1.42). Catalysed by branched-chain amino acid aminotransferase: ilvE.

[Modules complete in this genome]
* Valine/isoleucine biosynthesis, pyruvate => valine / 2-oxobutanoate => isoleucine (M00019)
* Shikimate pathway, phosphoenolpyruvate + erythrose-4P => chorismate (M00022)
* Tryptophan biosynthesis, chorismate => tryptophan (M00023)
* Histidine biosynthesis, PRPP => histidine (M00026)
* Ornithine biosynthesis, glutamate => ornithine (M00028)
* Citrate cycle, first carbon oxidation, oxaloacetate => 2-oxoglutarate (M00010)
* Glycolysis, core module involving three-carbon compounds (M00002)
* PRPP biosynthesis, ribose-5P => PRPP (M00005)
* Proline biosynthesis, glutamate => proline (M00015)
* Lysine biosynthesis, succinyl-DAP pathway, aspartate => lysine (M00016)
* Threonine biosynthesis, aspartate => homoserine => threonine (M00018)
* Isoleucine biosynthesis, threonine => 2-oxobutanoate => isoleucine (M00570)
* Leucine biosynthesis, 2-oxoisovalerate => 2-oxoisocaproate (M00432)
* Arginine biosynthesis, ornithine => arginine (M00844)
